One subsystem of ecModel_batch (SysBioChalmers/EnzymeConstrained_humanModels), a genome-scale metabolic model of Homo sapiens: 64 reactions and 12 genes.

1. HMR 3396
   (10Z)-heptadecenoyl-CoA + 7 CoA + 6 FAD + 7 H2O + 7 NAD+ → 7 acetyl-CoA + 6 FADH2 + 7 H+ + 7 NADH + propanoyl-CoA  (mitochondria)

2. HMR 3397
   9-heptadecenoyl-CoA + 7 CoA + 6 FAD + 7 H2O + 7 NAD+ → 7 acetyl-CoA + 6 FADH2 + 7 H+ + 7 NADH + propanoyl-CoA  (mitochondria)

3. (arm)
   FAD + heneicosanoyl-CoA → pmet_HMR_3170  (mitochondria)
   Genes: ACADVL or ACADL or ACADM or ACAD9

4. (No1)
   6.825e-06 prot_P49748 [extracellular] + pmet_HMR_3170 [mitochondria] → (2E)-heneicosenoyl-CoA [mitochondria] + FADH2 [mitochondria]
   Genes: ACADVL

5. (No1)
   (2E)-heneicosenoyl-CoA [mitochondria] + H2O [mitochondria] + 4.9017e-08 prot_P30084 [extracellular] + 4.9017e-08 prot_P40939 [extracellular] + 4.9017e-08 prot_Q08426 [extracellular] → 3-hydroxyheneicosanoyl-CoA [mitochondria]
   Genes: HADHA and EHHADH and ECHS1

6. (No1)
   3-hydroxyheneicosanoyl-CoA [mitochondria] + NAD+ [mitochondria] + 1.5288e-07 prot_P40939 [extracellular] + 1.5288e-07 prot_Q16836 [extracellular] + 1.5288e-07 prot_Q99714 [extracellular] → 3-oxoheneicosanoyl-CoA [mitochondria] + H+ [mitochondria] + NADH [mitochondria]
   Genes: HSD17B10 and HADHA and HADH

7. (No1)
   3-oxoheneicosanoyl-CoA [mitochondria] + CoA [mitochondria] + 1.8769e-05 prot_P40939 [extracellular] + 1.8769e-05 prot_P42765 [extracellular] + 1.8769e-05 prot_P55084 [extracellular] → acetyl-CoA [mitochondria] + nonadecanoyl-CoA [mitochondria]
   Genes: HADHA and HADHB and ACAA2

8. (arm)
   FAD + nonadecanoyl-CoA → pmet_HMR_3174  (mitochondria)
   Genes: ACADVL or ACADL or ACADM or ACAD9

9. (No1)
   6.825e-06 prot_P49748 [extracellular] + pmet_HMR_3174 [mitochondria] → (2E)-nonadecenoyl-CoA [mitochondria] + FADH2 [mitochondria]
   Genes: ACADVL

10. (No1)
   (2E)-nonadecenoyl-CoA [mitochondria] + H2O [mitochondria] + 4.9017e-08 prot_P30084 [extracellular] + 4.9017e-08 prot_P40939 [extracellular] + 4.9017e-08 prot_Q08426 [extracellular] → 3-hydroxynonadecanoyl-CoA [mitochondria]
   Genes: HADHA and EHHADH and ECHS1

11. (No1)
   3-hydroxynonadecanoyl-CoA [mitochondria] + NAD+ [mitochondria] + 1.5288e-07 prot_P40939 [extracellular] + 1.5288e-07 prot_Q16836 [extracellular] + 1.5288e-07 prot_Q99714 [extracellular] → 3-oxononadecanoyl-CoA [mitochondria] + H+ [mitochondria] + NADH [mitochondria]
   Genes: HSD17B10 and HADHA and HADH

12. (No1)
   3-oxononadecanoyl-CoA [mitochondria] + CoA [mitochondria] + 1.8769e-05 prot_P40939 [extracellular] + 1.8769e-05 prot_P42765 [extracellular] + 1.8769e-05 prot_P55084 [extracellular] → acetyl-CoA [mitochondria] + heptadecanoyl-CoA [mitochondria]
   Genes: HADHA and HADHB and ACAA2

13. (arm)
   FAD + heptadecanoyl-CoA → pmet_HMR_3178  (mitochondria)
   Genes: ACADVL or ACADL or ACADM or ACAD9

14. (No1)
   6.825e-06 prot_P49748 [extracellular] + pmet_HMR_3178 [mitochondria] → (2E)-heptadecenoyl-CoA [mitochondria] + FADH2 [mitochondria]
   Genes: ACADVL

15. (No1)
   (2E)-heptadecenoyl-CoA [mitochondria] + H2O [mitochondria] + 4.9017e-08 prot_P30084 [extracellular] + 4.9017e-08 prot_P40939 [extracellular] + 4.9017e-08 prot_Q08426 [extracellular] → 3-hydroxyheptadecanoyl-CoA [mitochondria]
   Genes: HADHA and EHHADH and ECHS1

16. (No1)
   3-hydroxyheptadecanoyl-CoA [mitochondria] + NAD+ [mitochondria] + 1.5288e-07 prot_P40939 [extracellular] + 1.5288e-07 prot_Q16836 [extracellular] + 1.5288e-07 prot_Q99714 [extracellular] → 3-oxoheptadecanoyl-CoA [mitochondria] + H+ [mitochondria] + NADH [mitochondria]
   Genes: HSD17B10 and HADHA and HADH

17. (No1)
   3-oxoheptadecanoyl-CoA [mitochondria] + CoA [mitochondria] + 1.8769e-05 prot_P40939 [extracellular] + 1.8769e-05 prot_P42765 [extracellular] + 1.8769e-05 prot_P55084 [extracellular] → acetyl-CoA [mitochondria] + pentadecanoyl-CoA [mitochondria]
   Genes: HADHA and HADHB and ACAA2

18. (arm)
   FAD + pentadecanoyl-CoA → pmet_HMR_3182  (mitochondria)
   Genes: ACADVL or ACADL or ACADM or ACAD9

19. (No1)
   6.825e-06 prot_P49748 [extracellular] + pmet_HMR_3182 [mitochondria] → (2E)-pentadecenoyl-CoA [mitochondria] + FADH2 [mitochondria]
   Genes: ACADVL

20. (No1)
   (2E)-pentadecenoyl-CoA [mitochondria] + H2O [mitochondria] + 4.9017e-08 prot_P30084 [extracellular] + 4.9017e-08 prot_P40939 [extracellular] + 4.9017e-08 prot_Q08426 [extracellular] → 3-hydroxypentadecanoyl-CoA [mitochondria]
   Genes: HADHA and EHHADH and ECHS1

21. (No1)
   3-hydroxypentadecanoyl-CoA [mitochondria] + NAD+ [mitochondria] + 1.5288e-07 prot_P40939 [extracellular] + 1.5288e-07 prot_Q16836 [extracellular] + 1.5288e-07 prot_Q99714 [extracellular] → 3-oxopentadecanoyl-CoA [mitochondria] + H+ [mitochondria] + NADH [mitochondria]
   Genes: HSD17B10 and HADHA and HADH

22. (No1)
   3-oxopentadecanoyl-CoA [mitochondria] + CoA [mitochondria] + 1.8769e-05 prot_P40939 [extracellular] + 1.8769e-05 prot_P42765 [extracellular] + 1.8769e-05 prot_P55084 [extracellular] → acetyl-CoA [mitochondria] + tridecanoyl-CoA [mitochondria]
   Genes: HADHA and HADHB and ACAA2

23. (arm)
   FAD + tridecanoyl-CoA → pmet_HMR_3186  (mitochondria)
   Genes: ACADVL or ACADL or ACADM or ACAD9

24. (No1)
   6.825e-06 prot_P49748 [extracellular] + pmet_HMR_3186 [mitochondria] → (2E)-tridecenoyl-CoA [mitochondria] + FADH2 [mitochondria]
   Genes: ACADVL

25. (No1)
   (2E)-tridecenoyl-CoA [mitochondria] + H2O [mitochondria] + 4.9017e-08 prot_P30084 [extracellular] + 4.9017e-08 prot_P40939 [extracellular] + 4.9017e-08 prot_Q08426 [extracellular] → 3-hydroxytridecanoyl-CoA [mitochondria]
   Genes: HADHA and EHHADH and ECHS1

26. (No1)
   3-hydroxytridecanoyl-CoA [mitochondria] + NAD+ [mitochondria] + 1.5288e-07 prot_P40939 [extracellular] + 1.5288e-07 prot_Q16836 [extracellular] + 1.5288e-07 prot_Q99714 [extracellular] → 3-oxotridecanoyl-CoA [mitochondria] + H+ [mitochondria] + NADH [mitochondria]
   Genes: HSD17B10 and HADHA and HADH

27. (No1)
   3-oxotridecanoyl-CoA [mitochondria] + CoA [mitochondria] + 1.8769e-05 prot_P40939 [extracellular] + 1.8769e-05 prot_P42765 [extracellular] + 1.8769e-05 prot_P55084 [extracellular] → acetyl-CoA [mitochondria] + undecanoyl-CoA [mitochondria]
   Genes: HADHA and HADHB and ACAA2

28. (arm)
   FAD + undecanoyl-CoA → pmet_HMR_3190  (mitochondria)
   Genes: ACADM or ACAD9

29. (No1)
   1.4468e-05 prot_P11310 [extracellular] + pmet_HMR_3190 [mitochondria] → (2E)-undecenoyl-CoA [mitochondria] + FADH2 [mitochondria]
   Genes: ACADM

30. (No1)
   (2E)-undecenoyl-CoA [mitochondria] + H2O [mitochondria] + 4.9017e-08 prot_P30084 [extracellular] + 4.9017e-08 prot_P40939 [extracellular] + 4.9017e-08 prot_Q08426 [extracellular] → 3-hydroxyundecanoyl-CoA [mitochondria]
   Genes: HADHA and EHHADH and ECHS1

31. (No1)
   3-hydroxyundecanoyl-CoA [mitochondria] + NAD+ [mitochondria] + 1.5288e-07 prot_P40939 [extracellular] + 1.5288e-07 prot_Q16836 [extracellular] + 1.5288e-07 prot_Q99714 [extracellular] → 3-oxoundecanoyl-CoA [mitochondria] + H+ [mitochondria] + NADH [mitochondria]
   Genes: HSD17B10 and HADHA and HADH

32. (No1)
   3-oxoundecanoyl-CoA [mitochondria] + CoA [mitochondria] + 1.8769e-05 prot_P40939 [extracellular] + 1.8769e-05 prot_P42765 [extracellular] + 1.8769e-05 prot_P55084 [extracellular] → acetyl-CoA [mitochondria] + nonanoyl-CoA [mitochondria]
   Genes: HADHA and HADHB and ACAA2

33. (arm)
   FAD + nonanoyl-CoA → pmet_HMR_3194  (mitochondria)
   Genes: ACADM or ACAD9

34. (No1)
   1.4468e-05 prot_P11310 [extracellular] + pmet_HMR_3194 [mitochondria] → (2E)-nonenoyl-CoA [mitochondria] + FADH2 [mitochondria]
   Genes: ACADM

35. (No1)
   (2E)-nonenoyl-CoA [mitochondria] + H2O [mitochondria] + 4.9017e-08 prot_P30084 [extracellular] + 4.9017e-08 prot_P40939 [extracellular] + 4.9017e-08 prot_Q08426 [extracellular] → 3-hydroxynonanoyl-CoA [mitochondria]
   Genes: HADHA and EHHADH and ECHS1

36. (No1)
   3-hydroxynonanoyl-CoA [mitochondria] + NAD+ [mitochondria] + 1.5288e-07 prot_P40939 [extracellular] + 1.5288e-07 prot_Q16836 [extracellular] + 1.5288e-07 prot_Q99714 [extracellular] → 3-oxononanoyl-CoA [mitochondria] + H+ [mitochondria] + NADH [mitochondria]
   Genes: HSD17B10 and HADHA and HADH

37. (No1)
   3-oxononanoyl-CoA [mitochondria] + CoA [mitochondria] + 1.8769e-05 prot_P40939 [extracellular] + 1.8769e-05 prot_P42765 [extracellular] + 1.8769e-05 prot_P55084 [extracellular] → acetyl-CoA [mitochondria] + heptanoyl-CoA [mitochondria]
   Genes: HADHA and HADHB and ACAA2

38. (arm)
   FAD + heptanoyl-CoA → pmet_HMR_3198  (mitochondria)
   Genes: ACADM or ACAD9

39. (No1)
   1.4468e-05 prot_P11310 [extracellular] + pmet_HMR_3198 [mitochondria] → (2E)-heptenoyl-CoA [mitochondria] + FADH2 [mitochondria]
   Genes: ACADM

40. (No1)
   (2E)-heptenoyl-CoA [mitochondria] + H2O [mitochondria] + 4.9017e-08 prot_P30084 [extracellular] + 4.9017e-08 prot_P40939 [extracellular] + 4.9017e-08 prot_Q08426 [extracellular] → 3-hydroxyheptanoyl-CoA [mitochondria]
   Genes: HADHA and EHHADH and ECHS1

41. (No1)
   3-hydroxyheptanoyl-CoA [mitochondria] + NAD+ [mitochondria] + 1.5288e-07 prot_P40939 [extracellular] + 1.5288e-07 prot_Q16836 [extracellular] + 1.5288e-07 prot_Q99714 [extracellular] → 3-oxoheptanoyl-CoA [mitochondria] + H+ [mitochondria] + NADH [mitochondria]
   Genes: HSD17B10 and HADHA and HADH

42. (No1)
   3-oxoheptanoyl-CoA [mitochondria] + CoA [mitochondria] + 1.8769e-05 prot_P40939 [extracellular] + 1.8769e-05 prot_P42765 [extracellular] + 1.8769e-05 prot_P55084 [extracellular] → acetyl-CoA [mitochondria] + pentanoyl-CoA [mitochondria]
   Genes: HADHA and HADHB and ACAA2

43. (No1)
   FAD [mitochondria] + pentanoyl-CoA [mitochondria] + 1.1338e-05 prot_P45954 [extracellular] → (2E)-pentenoyl-CoA [mitochondria] + FADH2 [mitochondria]
   Genes: ACADSB

44. (No1)
   (2E)-pentenoyl-CoA [mitochondria] + H2O [mitochondria] + 4.9017e-08 prot_P30084 [extracellular] + 4.9017e-08 prot_P40939 [extracellular] + 4.9017e-08 prot_Q08426 [extracellular] → 3-hydroxypentanoyl-CoA [mitochondria]
   Genes: HADHA and EHHADH and ECHS1

45. (No1)
   3-hydroxypentanoyl-CoA [mitochondria] + NAD+ [mitochondria] + 1.5288e-07 prot_P40939 [extracellular] + 1.5288e-07 prot_Q16836 [extracellular] + 1.5288e-07 prot_Q99714 [extracellular] → 3-oxopentanoyl-CoA [mitochondria] + H+ [mitochondria] + NADH [mitochondria]
   Genes: HSD17B10 and HADHA and HADH

46. (No1)
   3-oxopentanoyl-CoA [mitochondria] + CoA [mitochondria] + 1.8769e-05 prot_P40939 [extracellular] + 1.8769e-05 prot_P42765 [extracellular] + 1.8769e-05 prot_P55084 [extracellular] → acetyl-CoA [mitochondria] + propanoyl-CoA [mitochondria]
   Genes: HADHA and HADHB and ACAA2

47. (No2)
   2.8637e-08 prot_Q9H845 [extracellular] + pmet_HMR_3198 [mitochondria] → (2E)-heptenoyl-CoA [mitochondria] + FADH2 [mitochondria]
   Genes: ACAD9

48. (No2)
   2.8637e-08 prot_Q9H845 [extracellular] + pmet_HMR_3194 [mitochondria] → (2E)-nonenoyl-CoA [mitochondria] + FADH2 [mitochondria]
   Genes: ACAD9

49. (No2)
   2.8637e-08 prot_Q9H845 [extracellular] + pmet_HMR_3190 [mitochondria] → (2E)-undecenoyl-CoA [mitochondria] + FADH2 [mitochondria]
   Genes: ACAD9

50. (No2)
   0.00012346 prot_P28330 [extracellular] + pmet_HMR_3186 [mitochondria] → (2E)-tridecenoyl-CoA [mitochondria] + FADH2 [mitochondria]
   Genes: ACADL

51. (No3)
   1.4468e-05 prot_P11310 [extracellular] + pmet_HMR_3186 [mitochondria] → (2E)-tridecenoyl-CoA [mitochondria] + FADH2 [mitochondria]
   Genes: ACADM

52. (No4)
   2.8637e-08 prot_Q9H845 [extracellular] + pmet_HMR_3186 [mitochondria] → (2E)-tridecenoyl-CoA [mitochondria] + FADH2 [mitochondria]
   Genes: ACAD9

53. (No2)
   0.00012346 prot_P28330 [extracellular] + pmet_HMR_3182 [mitochondria] → (2E)-pentadecenoyl-CoA [mitochondria] + FADH2 [mitochondria]
   Genes: ACADL

54. (No3)
   1.4468e-05 prot_P11310 [extracellular] + pmet_HMR_3182 [mitochondria] → (2E)-pentadecenoyl-CoA [mitochondria] + FADH2 [mitochondria]
   Genes: ACADM

55. (No4)
   2.8637e-08 prot_Q9H845 [extracellular] + pmet_HMR_3182 [mitochondria] → (2E)-pentadecenoyl-CoA [mitochondria] + FADH2 [mitochondria]
   Genes: ACAD9

56. (No2)
   0.00012346 prot_P28330 [extracellular] + pmet_HMR_3178 [mitochondria] → (2E)-heptadecenoyl-CoA [mitochondria] + FADH2 [mitochondria]
   Genes: ACADL

57. (No3)
   1.4468e-05 prot_P11310 [extracellular] + pmet_HMR_3178 [mitochondria] → (2E)-heptadecenoyl-CoA [mitochondria] + FADH2 [mitochondria]
   Genes: ACADM

58. (No4)
   2.8637e-08 prot_Q9H845 [extracellular] + pmet_HMR_3178 [mitochondria] → (2E)-heptadecenoyl-CoA [mitochondria] + FADH2 [mitochondria]
   Genes: ACAD9

59. (No2)
   0.00012346 prot_P28330 [extracellular] + pmet_HMR_3174 [mitochondria] → (2E)-nonadecenoyl-CoA [mitochondria] + FADH2 [mitochondria]
   Genes: ACADL

60. (No3)
   1.4468e-05 prot_P11310 [extracellular] + pmet_HMR_3174 [mitochondria] → (2E)-nonadecenoyl-CoA [mitochondria] + FADH2 [mitochondria]
   Genes: ACADM

61. (No4)
   2.8637e-08 prot_Q9H845 [extracellular] + pmet_HMR_3174 [mitochondria] → (2E)-nonadecenoyl-CoA [mitochondria] + FADH2 [mitochondria]
   Genes: ACAD9

62. (No2)
   0.00012346 prot_P28330 [extracellular] + pmet_HMR_3170 [mitochondria] → (2E)-heneicosenoyl-CoA [mitochondria] + FADH2 [mitochondria]
   Genes: ACADL

63. (No3)
   1.4468e-05 prot_P11310 [extracellular] + pmet_HMR_3170 [mitochondria] → (2E)-heneicosenoyl-CoA [mitochondria] + FADH2 [mitochondria]
   Genes: ACADM

64. (No4)
   2.8637e-08 prot_Q9H845 [extracellular] + pmet_HMR_3170 [mitochondria] → (2E)-heneicosenoyl-CoA [mitochondria] + FADH2 [mitochondria]
   Genes: ACAD9

Subsystem: Beta oxidation of odd-chain fatty acids (mitochondrial)